# Folate transport and metabolism - Commensalibacter melissae AMU001
KEGG pathway coq04981
Organism: Commensalibacter melissae AMU001 (Prokaryotes > Bacteria > Alphaproteobacteria > Commensalibacter)
Projected from a reference pathway through KEGG orthologs, so not all of it need apply to this organism.
Class: Organismal Systems > Digestive system

Genes:
  D9V35_03485: 5-formyltetrahydrofolate cyclo-ligase [K01934; EC 6.3.3.2]
  D9V35_04390: serine hydroxymethyltransferase [K00600; EC 2.1.2.1]
  metH (D9V35_02660): methionine synthase [K00548; EC 2.1.1.13]
